Fatty Acid Degradation in Rickettsia conorii str. Malish 7
Subsystem of KBase model GCF_000007025.1, a genome-scale metabolic model of Rickettsia conorii str. Malish 7. It holds 4 reactions and 4 genes.
The model file names no subsystems; reactions are grouped by the subsystem or pathway that their identifiers have in BiGG, VMH, KEGG or MetaCyc, so a group may be only a fragment of its pathway.

1. (S)-3-Hydroxybutanoyl-CoA:NAD+ oxidoreductase, EC 1.1.1.211, 1.1.1.35
   NAD + (S)-3-Hydroxybutyryl-CoA ⇌ NADH + H+ + Acetoacetyl-CoA  (cytosol)
   Genes: RC_RS04195 and RC_RS04200 and RC_RS04205 and RC_RS04190
   KEGG R01975

2. (S)-3-Hydroxybutanoyl-CoA hydro-lyase, EC 4.2.1.-, 4.2.1.17, 4.2.1.55
   (S)-3-Hydroxybutyryl-CoA ⇌ H2O + Crotonyl-CoA  (cytosol)
   Genes: RC_RS04195 and RC_RS04200 and RC_RS04205 and RC_RS04190
   KEGG R03026

3. Acetyl-CoA:acetyl-CoA C-acetyltransferase, EC 2.3.1.9
   2 Acetyl-CoA → CoA + Acetoacetyl-CoA  (cytosol)
   KEGG R00238

4. Fatty acid oxidation (double bond on odd num. carbon), peroxisomal
   6 NADH + 7 Acetyl-CoA + 5 H2O2 + 7 H+ → 6 H2O + 6 NAD + 5 O2 + 6 CoA + Tetradecenoyl-CoA  (cytosol)

Genes: RC_RS04195, RC_RS04200, RC_RS04205, RC_RS04190